A KEGG organism pathway
Organism: Synechocystis sp. PCC 6714 (Prokaryotes > Bacteria > Cyanobacteriota > Synechocystis)
Derived from the reference map by orthology, which does not show that the pathway is active here.

[Genes]
- D082_r01: 16S ribosomal RNA [K01977]
- D082_r04: 16S ribosomal RNA [K01977]
- D082_r02: 23S ribosomal RNA [K01980]
- D082_r05: 23S ribosomal RNA [K01980]
- D082_r03: 5S ribosomal RNA [K01985]
- D082_r06: 5S ribosomal RNA [K01985]
- nbp1 (D082_01170): SSU ribosomal protein S1p [K02945]
- rps1a (D082_19890): SSU ribosomal protein S1p [K02945]
- rps2 (D082_22280): SSU ribosomal protein S2p (SAe) [K02967]
- rps3 (D082_25230): SSU ribosomal protein S3p (S3e) [K02982]
- rps4 (D082_30310): SSU ribosomal protein S4p (S9e) [K02986]
- rps5 (D082_25130): SSU ribosomal protein S5p (S2e) [K02988]
- rps6 (D082_28350): SSU ribosomal protein S6p [K02990]
- rps7 (D082_26530): SSU ribosomal protein S7p (S5e) [K02992]
- rps8 (D082_25160): SSU ribosomal protein S8p (S15Ae) [K02994]
- rps9 (D082_25020): SSU ribosomal protein S9p (S16e) [K02996]
- rps10 (D082_26500): SSU ribosomal protein S10p (S20e) [K02946]
- rps11 (D082_25070): SSU ribosomal protein S11p (S14e) [K02948]
- rps12 (D082_26540): SSU ribosomal protein S12p (S23e) [K02950]
- rps13 (D082_25080): SSU ribosomal protein S13p (S18e) [K02952]
- rps14 (D082_23320): SSU ribosomal protein S14p (S29e) / SSU ribosomal protein S14p (S29e), zinc-independent [K02954]
- rps15 (D082_21130): SSU ribosomal protein S15p (S13e) [K02956]
- rps16 (D082_30410): SSU ribosomal protein S16p [K02959]
- rps17 (D082_25200): SSU ribosomal protein S17p (S11e) [K02961]
- rps18 (D082_08220): SSU ribosomal protein S18p / SSU ribosomal protein S18p, zinc-independent [K02963]
- rps19 (D082_25250): SSU ribosomal protein S19p (S15e) [K02965]
- rps20 (D082_26070): SSU ribosomal protein S20p [K02968]
- ycf65 (D082_19720): Plastid-specific ribosomal protein Ycf65/PSRP-3 [K19032]
- rpl1 (D082_17980): LSU ribosomal protein L1p (L10Ae) [K02863]
- rpl2 (D082_25260): LSU ribosomal protein L2p (L8e) [K02886]
- rpl3 (D082_25290): LSU ribosomal protein L3p (L3e) [K02906]
- rpl4 (D082_25280): LSU ribosomal protein L4p (L1e) [K02926]
- rpl5 (D082_25170): LSU ribosomal protein L5p (L11e) [K02931]
- rpl6 (D082_25150): LSU ribosomal protein L6p (L9e) [K02933]
- rpl9 (D082_17270): LSU ribosomal protein L9p [K02939]
- rpl10 (D082_17970): LSU ribosomal protein L10p (P0) [K02864]
- rpl11 (D082_18000): LSU ribosomal protein L11p (L12e) [K02867]
- rpl12 (D082_17960): LSU ribosomal protein L7/L12 (P1/P2) [K02935]
- rpl13 (D082_25030): LSU ribosomal protein L13p (L13Ae) [K02871]
- rpl14 (D082_25190): LSU ribosomal protein L14p (L23e) [K02874]
- rpl15 (D082_25120): LSU ribosomal protein L15p (L27Ae) [K02876]
- rpl16 (D082_25220): LSU ribosomal protein L16p (L10e) [K02878]
- rpl17 (D082_25050): LSU ribosomal protein L17p [K02879]
- rpl18 (D082_25140): LSU ribosomal protein L18p (L5e) [K02881]
- rpl19 (D082_18030): LSU ribosomal protein L19p [K02884]
- rpl20 (D082_19930): LSU ribosomal protein L20p [K02887]
- rpl21 (D082_24380): LSU ribosomal protein L21p [K02888]
- rpl22 (D082_25240): LSU ribosomal protein L22p (L17e) [K02890]
- rpl23 (D082_25270): LSU ribosomal protein L23p (L23Ae) [K02892]
- rpl24 (D082_25180): LSU ribosomal protein L24p (L26e) [K02895]
- rpl25 (D082_24970): LSU ribosomal protein L25p [K02897]
- rpl27 (D082_24390): LSU ribosomal protein L27p [K02899]
- rpl28 (D082_19510): LSU ribosomal protein L28p [K02902]
- rpl29 (D082_25210): LSU ribosomal protein L29p (L35e) [K02904]
- rpl31 (D082_25010): LSU ribosomal protein L31p / LSU ribosomal protein L31p, zinc-independent [K02909]
- rpl32 (D082_18380): LSU ribosomal protein L32p [K02911]
- rpl33 (D082_08210): LSU ribosomal protein L33p / LSU ribosomal protein L33p, zinc-dependent [K02913]
- rpl34 (D082_01060): LSU ribosomal protein L34p [K02914]
- rpl35 (D082_19920): LSU ribosomal protein L35p [K02916]

The pathway described above: Ribosome - Synechocystis sp. PCC 6714
KEGG pathway syj03010
Class: Genetic Information Processing > Translation
